AGORA2 Aeromonas hydrophila subsp hydrophila ATCC 7966: Glutathione metabolism
Organism: Aeromonas hydrophila subsp hydrophila ATCC 7966
8 reactions and 13 genes.

- L-3-Cyanoalanine + L-glutamate + H+ ⇌ gamma-Glutamyl-beta-cyanoalanine + H2O in the cytosol. (5-Glutamyl)-peptide:amino-acid 5-glutamyltransferase (EC 2.3.2.2), encoded by g.26547.CDS.2072. MetaNetX MNXR74185.
- L-3-Cyanoalanine + L-glutamate + 2 H+ → gamma-Glutamyl-3-aminopropiononitrile + CO2 + H2O in the cytosol. (5-Glutamyl)-peptide:amino-acid 5-glutamyltransferase (EC 2.3.2.2), encoded by g.26547.CDS.2072. MetaNetX MNXR79647.
- L-cysteinylglycine + H2O → L-cysteine + Glycine in the cytosol. Alanyl Aminopeptidase (Cys-Gly) (EC 3.4.11.1, 3.4.11.2, 3.4.11.23, 3.4.13.-, 3.4.13.18), encoded by g.26547.CDS.1095 or g.26547.CDS.3207 or g.26547.CDS.2894 or g.26547.CDS.3078 or (g.26547.CDS.1557 or g.26547.CDS.1675) or g.26547.CDS.1682. Rhea 28786; KEGG R00899; MetaNetX MNXR95828.
- ATP + L-cysteine + L-glutamate → ADP + gamma-L-Glutamyl-L-cysteine + H+ + phosphate in the cytosol. Gamma-Glutamylcysteine Synthetase (EC 6.3.2.2), encoded by g.26547.CDS.711. Rhea 13288; KEGG R00894; MetaNetX MNXR100074.
- ATP + gamma-L-Glutamyl-L-cysteine + Glycine → ADP + Reduced glutathione + H+ + phosphate in the cytosol. Glutathione Synthetase (EC 6.3.2.3), encoded by g.26547.CDS.2327. Rhea 13560; KEGG R00497; MetaNetX MNXR100450.
- 2 Reduced glutathione + Hydrogen peroxide → Oxidized glutathione + 2 H2O in the cytosol. Glutathione Peroxidase (EC 1.11.1.9), encoded by (g.26547.CDS.42 or g.26547.CDS.2211) or (g.26547.CDS.42 or g.26547.CDS.2211). MetaNetX MNXR2828.
- 2 Reduced glutathione + NADP+ ⇌ Oxidized glutathione + H+ + NADPH in the cytosol. glutathione disulfide reductase (EC 1.8.1.7), encoded by g.26547.CDS.968. MetaNetX MNXR2826.
- L-cysteinylglycine + L-glutamate → Reduced glutathione + H2O in the cytosol. Gamma-glutamyltransferase (EC 2.3.2.2), encoded by g.26547.CDS.2072. MetaNetX MNXR31648.